A KEGG organism pathway
Organism: Bacillus cereus B4264 (Prokaryotes > Bacteria > Bacilli > Bacillus)
The steps and any description are KEGG's general ones. This genome's genes are matched to them by orthology.

Reactions
* Chorismate <=> Isochorismate (R01717, EC 5.4.4.2). Catalysed by isochorismate synthase: bacC (BCB4264_A2334); menaquinone-specific isochorismate synthase: menF (BCB4264_A4987).
* Isochorismate => (2S,3S)-2,3-Dihydro-2,3-dihydroxybenzoate. Isochorismate + H2O <=> (2S,3S)-2,3-Dihydro-2,3-dihydroxybenzoate + Pyruvate (R03037, EC 3.3.2.1). Catalysed by bifunctional isochorismate lyase / aryl carrier protein: bacB (BCB4264_A2336).
* (2S,3S)-2,3-Dihydro-2,3-dihydroxybenzoate => 2,3-Dihydroxybenzoate. (2S,3S)-2,3-Dihydro-2,3-dihydroxybenzoate + NAD+ <=> 2,3-Dihydroxybenzoate + NADH + H+ (R01505, EC 1.3.1.28). Catalysed by 2,3-dihydro-2,3-dihydroxybenzoate dehydrogenase: bacA (BCB4264_A2333).
* 2,3-Dihydroxybenzoate => Enterochelin. 6 ATP + 3 2,3-Dihydroxybenzoate + 3 L-Serine <=> Enterochelin + 6 AMP + 6 Diphosphate (R07644, EC 6.3.2.14). Catalysed by bifunctional isochorismate lyase / aryl carrier protein: bacB; 2,3-dihydroxybenzoate---[aryl-carrier protein] ligase: bacE (BCB4264_A2335).
* Citrate + Spermidine => N-Citryl-spermidine. Spermidine + Citrate + ATP <=> N-Citryl-spermidine + AMP + Diphosphate (R12596, EC 6.3.2.-). Catalysed by spermidine-citrate ligase: asbA (BCB4264_A1983).
* N-Citryl-spermidine => N8,N'8-Citryl-bis(spermidine). N-Citryl-spermidine + Spermidine + ATP <=> N8,N'8-Citryl-bis(spermidine) + AMP + Diphosphate (R12598, EC 6.3.2.-). Catalysed by 3,4-dihydroxybenzoyl-citryl-spermidine/N-citryl-spermidine--spermidine ligase: asbB (BCB4264_A1984).
* N1-(3,4-Dihydroxybenzoyl)-N8-citryl spermidine => N1-(3,4-Dihydroxybenzoyl)-N8,N'8-citryl-bis(spermidine). N1-(3,4-Dihydroxybenzoyl)-N8-citryl spermidine + Spermidine + ATP <=> N1-(3,4-Dihydroxybenzoyl)-N8,N'8-citryl-bis(spermidine) + AMP + Diphosphate (R12599, EC 6.3.2.-). Catalysed by 3,4-dihydroxybenzoyl-citryl-spermidine/N-citryl-spermidine--spermidine ligase: asbB.

Other genes on the map
* bacF (BCB4264_A2337): nonribosomal peptide synthetase DhbF [K04780; EC 6.2.1.66]
* asbF (BCB4264_A1988): petrobactin biosynthesis protein AsbF [K15652; EC 4.2.1.118]
* asbC (BCB4264_A1985): petrobactin biosynthesis protein AsbC [K24110; EC 6.2.1.62]
* asbD (BCB4264_A1986): petrobactin biosynthesis aryl carrier protein AsbD [K24111]
* asbE (BCB4264_A1987): petrobactin biosynthesis protein AsbE [K24112; EC 2.-.-.-]

This pathway is Biosynthesis of siderophore group nonribosomal peptides - Bacillus cereus B4264.
KEGG pathway bcb01053
Class: Metabolism > Metabolism of terpenoids and polyketides
